Latilactobacillus_curvatus_ELA214117__testmultiplegenomes.RAST.fbamodel (TheMEMOLab/SalmonMicrobialGenomeAtlas_SMGA): Fatty acid biosynthesis
Organism: Latilactobacillus curvatus
6 reactions and 2 genes.
The model file names no subsystems; reactions are grouped by the subsystem or pathway that their identifiers have in BiGG, VMH, KEGG or MetaCyc, so a group may be only a fragment of its pathway.

1. Dodecanoyl-[acyl-carrier-protein] hydrolase (rxn06556_c0), EC 3.1.2.14, 3.1.2.21
   H2O + Dodecanoyl-ACP → H+ + ddca + ACP  (cytosol_0)
   Genes: Latilactobacillus_curvatus_ELA214117__testmultiplegenomes.RAST.CDS.816

2. Malonyl CoA acyl carrier protein S malonyltransferase (rxn05465_c0), EC 2.3.1.39, 2.3.1.85, 2.3.1.86
   H+ + Malonyl-CoA + ACP ⇌ CoA + Malonyl-acyl-carrierprotein-  (cytosol_0)
   Genes: Latilactobacillus_curvatus_ELA214117__testmultiplegenomes.RAST.CDS.134

3. acetyl-CoA:[acyl-carrier-protein] S-acetyltransferase (rxn05349_c0), EC 2.3.1.179, 2.3.1.180, 2.3.1.38
   Acetyl-CoA + ACP ⇌ CoA + Acetyl-ACP  (cytosol_0)
   Genes: Latilactobacillus_curvatus_ELA214117__testmultiplegenomes.RAST.CDS.134

4. Oleoyl-[acyl-carrier-protein] hydrolase (rxn06033_c0), EC 2.3.1.85, 3.1.2.14
   H2O + hexadecanoyl-acp → Palmitate + ACP  (cytosol_0)
   Genes: Latilactobacillus_curvatus_ELA214117__testmultiplegenomes.RAST.CDS.816

5. fatty-acyl-ACP hydrolase (rxn08438_c0), EC 3.1.2.-, 3.1.2.14
   H2O + Octanoyl-ACP → H+ + octanoate + ACP  (cytosol_0)
   Genes: Latilactobacillus_curvatus_ELA214117__testmultiplegenomes.RAST.CDS.816

6. fatty-acyl-ACP hydrolase (rxn08433_c0), EC 3.1.2.-, 3.1.2.14
   H2O + Decanoyl-ACP → H+ + Decanoate + ACP  (cytosol_0)
   Genes: Latilactobacillus_curvatus_ELA214117__testmultiplegenomes.RAST.CDS.816